Fatty acid oxidation in Homo sapiens (part 1 of 4)
Subsystem of ecModel (SysBioChalmers/EnzymeConstrained_humanModels), a genome-scale metabolic model of Homo sapiens. It holds 636 reactions and 70 genes.
The model file names no subsystems; reactions are grouped by the subsystem or pathway that their identifiers have in BiGG, VMH, KEGG or MetaCyc, so a group may be only a fragment of its pathway.

1. Transport of Hexanoyl Coenzyme A (N-C6:0CoA) from Mitochondria into Cytosol (HEXCOAACBP)
   hexanoyl-CoA [mitochondria] -> hexanoyl-CoA [cytosol]
   Genes: DBI

2. Production of Hexanoylcarnitine (arm) (arm_C60CPT1)
   hexanoyl-CoA + L-carnitine -> pmet_C60CPT1  (cytosol)
   Genes: CPT1A or CPT1C or CPT1B

3. Transport of Isovaleryl Coenzyme A from Mitochondria into Cytosol (IVCOAACBP)
   isovaleryl-CoA [mitochondria] -> isovaleryl-CoA [cytosol]
   Genes: DBI

4. Production of Isovalerylcarnitine (arm) (arm_C50CPT1)
   L-carnitine + isovaleryl-CoA -> pmet_C50CPT1  (cytosol)
   Genes: CPT1A or CPT1C or CPT1B

5. Sink for Octadecenoyl Coenzyme A (reversible) (sink_octdececoa[c]_REV)
   -> Octadecenoyl Coenzyme A  (cytosol)
   Genes: CPT1A or CPT1C or CPT1B

6. Sink for Octadecenoyl Coenzyme A (sink_octdececoa[c])
   Octadecenoyl Coenzyme A ->  (cytosol)
   Genes: CPT1A or CPT1C or CPT1B

7. Transport of Octadecenoyl Coenzyme A into Mitochondrial Matrix (arm) (arm_OCTDECCPT1)
   L-carnitine + Octadecenoyl Coenzyme A -> pmet_OCTDECCPT1  (cytosol)
   Genes: CPT1A or CPT1C or CPT1B

8. Aldehyde Dehydrogenase (Pristanal, NAD) (No1) (ALDD21No1)
   H2O [cytosol] + NAD+ [cytosol] + 2(S)-pristanal [cytosol] + 7.93651e-05 prot_P51648 [extracellular] -> 2 H+ [cytosol] + NADH [cytosol] + pristanic acid [cytosol]
   Genes: ALDH3A2

9. Fatty-Acid- Coenzyme A Ligase (No1) (FACOAL191No1)
   ATP [cytosol] + CoA [cytosol] + pristanic acid [cytosol] + 0.00957854 prot_O14975 [extracellular] -> AMP [cytosol] + PPi [cytosol] + Pristanoyl Coenzyme A [cytosol]
   Genes: SLC27A2

10. Carnitine O-Palmitoyltransferase (arm) (arm_C161CPT12)
   L-carnitine + (2E)-hexadecenoyl-CoA -> pmet_C161CPT12  (cytosol)
   Genes: CPT1A or CPT1C or CPT1B

11. Transport of Octadecenoyl Coenzyme A into Mitochondrial Matrix (arm) (arm_C181CPT1)
   L-carnitine + oleoyl-CoA -> pmet_C181CPT1  (cytosol)
   Genes: CPT1A or CPT1C or CPT1B

12. Carnitine O-Palmitoyltransferase (arm) (arm_DLNLCGCPT1)
   dihomo-gamma-linolenoyl-CoA + L-carnitine -> pmet_DLNLCGCPT1  (cytosol)
   Genes: CPT1A or CPT1C or CPT1B

13. Fatty-Acid- Coenzyme A Ligase (Butanoate), Mitochondrial (No1) (FACOAL40imNo1)
   ATP [mitochondria] + CoA [mitochondria] + butyrate [mitochondria] + 4.59137e-06 prot_Q08AH1 [extracellular] -> AMP [mitochondria] + butyryl-CoA [mitochondria] + PPi [mitochondria]
   Genes: ACSM1

14. Fatty Acid Beta Oxidation (C4->C2), Mitochondrial (arm) (arm_FAOXC4C2m)
   butyryl-CoA + CoA + FAD + H2O + NAD+ -> pmet_FAOXC4C2m  (mitochondria)
   Genes: ACADS or ECHS1 or HADH or ACAA2

15. Beta Oxidation of Long Chain Fatty Acid (Odd Chain) (arm) (arm_FAOXC150m)
   6 CoA + 6 FAD + 6 H2O + 6 NAD+ + pentadecanoyl-CoA -> pmet_FAOXC150m  (mitochondria)
   Genes: ACADM or ACADS

16. Beta Oxidation of Long Chain Fatty Acid (arm) (arm_FAOXC160)
   7 CoA + 7 FAD + 7 H2O + 7 NAD+ + palmitoyl-CoA -> pmet_FAOXC160  (mitochondria)
   Genes: ACADM or ACADS

17. Beta Oxidation of Long Chain Fatty Acid (arm) (arm_FAOXC16080m)
   4 CoA + 4 FAD + 4 H2O + 4 NAD+ + palmitoyl-CoA -> pmet_FAOXC16080m  (mitochondria)
   Genes: ACADM or ACADS

18. Beta Oxidation of Long Chain Fatty Acid (arm) (arm_FAOXC16080x)
   4 CoA + 4 H2O + 4 NAD+ + 4 O2 + palmitoyl-CoA -> pmet_FAOXC16080x  (peroxisome)
   Genes: ACAA1 or EHHADH or HSD17B4 or ACOX1

19. Beta Oxidation Fatty Acid (arm) (arm_FAOXC16180m)
   4 CoA + 3 FAD + 4 H2O + 4 NAD+ + palmitoleoyl-CoA -> pmet_FAOXC16180m  (mitochondria)
   Genes: ACADM or ACADS

20. Beta Oxidation of Long Chain Fatty Acid (Odd Chain) (No1) (FAOXC170mNo1)
   7 CoA [mitochondria] + 7 FAD [mitochondria] + 7 H2O [mitochondria] + heptadecanoyl-CoA [mitochondria] + 7 NAD+ [mitochondria] + 1.44676e-05 prot_P11310 [extracellular] -> 7 acetyl-CoA [mitochondria] + 7 FADH2 [mitochondria] + 7 H+ [mitochondria] + 7 NADH [mitochondria] + propanoyl-CoA [mitochondria]
   Genes: ACADM

21. Acetyl Coenzyme A C-Acyltransferase (reversible) (arm) (arm_RE3006M_REV)
   acetyl-CoA + Cis-6-Dodecenoyl Coenzyme A -> pmet_RE3006M_REV  (mitochondria)
   Genes: HADHA or HADHB or ACAA2

22. Beta Oxidation of Long Chain Fatty Acid (arm) (arm_FAOXC180)
   CoA + FAD + H2O + NAD+ + stearoyl-CoA -> pmet_FAOXC180  (mitochondria)
   Genes: ACADM or ACADS

23. Beta Oxidation of Long Chain Fatty Acid (arm) (arm_FAOXC180x)
   CoA + H2O + NAD+ + O2 + stearoyl-CoA -> pmet_FAOXC180x  (peroxisome)
   Genes: ACAA1 or EHHADH or HSD17B4 or ACOX1

24. Beta Oxidation of Fatty Acid (arm) (arm_FAOXC182806m)
   5 CoA + 3 FAD + 5 H2O + linoleoyl-CoA + 5 NAD+ -> pmet_FAOXC182806m  (mitochondria)
   Genes: ACADM or ACADS

25. Beta Oxidation of Fatty Acid (arm) (arm_FAOXC183806m)
   5 CoA + gamma-linolenoyl-CoA + 5 H2O + 5 NAD+ + 2 O2 -> pmet_FAOXC183806m  (mitochondria)
   Genes: ACADM or ACADS

26. Beta Oxidation of Long Chain Fatty Acid (arm) (arm_FAOXC183806x)
   5 CoA + gamma-linolenoyl-CoA + 5 H2O + 5 NAD+ + 2 O2 -> pmet_FAOXC183806x  (peroxisome)
   Genes: ACAA1 or EHHADH or HSD17B4 or ACOX1

27. Beta Oxidation of Long Chain Fatty Acid (arm) (arm_FAOXC18480x)
   5 CoA + 5 H2O + 5 NAD+ + O2 + (6Z,9Z,12Z,15Z)-octadecatetraenoyl-CoA -> pmet_FAOXC18480x  (peroxisome)
   Genes: ACAA1 or EHHADH or HSD17B4 or ACOX1

28. Beta Oxidation of Long Chain Fatty Acid (arm) (arm_FAOXC200180m)
   CoA + eicosanoyl-CoA + FAD + H2O + NAD+ -> pmet_FAOXC200180m  (mitochondria)
   Genes: ACADM or ACADS

29. Beta Oxidation of Long Chain Fatty Acid (arm) (arm_FAOXC200180x)
   CoA + eicosanoyl-CoA + H2O + NAD+ + O2 -> pmet_FAOXC200180x  (peroxisome)
   Genes: ACAA1 or EHHADH or HSD17B4 or ACOX1

30. Beta Oxidation of Fatty Acid (arm) (arm_FAOXC2031836m)
   CoA + dihomo-gamma-linolenoyl-CoA + FAD + H2O + NAD+ -> pmet_FAOXC2031836m  (mitochondria)
   Genes: ACADM or ACADS

31. Beta Oxidation of Long Chain Fatty Acid (arm) (arm_FAOXC204)
   arachidonyl-CoA + 9 CoA + 5 FAD + 9 H2O + 9 NAD+ -> pmet_FAOXC204  (mitochondria)
   Genes: ACADM or ACADS

32. Beta Oxidation Fatty Acid (arm) (arm_FAOXC204184m)
   (8Z,11Z,14Z,17Z)-eicosatetraenoyl-CoA + CoA + FAD + H2O + NAD+ -> pmet_FAOXC204184m  (mitochondria)
   Genes: ACADM or ACADS

33. Beta Oxidation of Fatty Acid (arm) (arm_FAOXC2051843m)
   (5Z,8Z,11Z,14Z,17Z)-eicosapentaenoyl-CoA + CoA + H2O + NAD+ -> pmet_FAOXC2051843m  (mitochondria)
   Genes: ACADM or ACADS

34. Beta Oxidation of Long Chain Fatty Acid (arm) (arm_FAOXC2051843x)
   CoA + H2O + NAD+ + (5Z,8Z,11Z,14Z,17Z)-eicosapentaenoyl-CoA -> pmet_FAOXC2051843x  (peroxisome)
   Genes: ACAA1 or EHHADH or HSD17B4 or ACOX1

35. Beta Oxidation of Fatty Acid (arm) (arm_FAOXC2251836m)
   (4Z,7Z,10Z,13Z,16Z)-docosapentaenoyl-CoA + 2 CoA + 2 H2O + 2 NAD+ -> pmet_FAOXC2251836m  (mitochondria)
   Genes: ACADM or ACADS

36. Beta Oxidation of Long Chain Fatty Acid (arm) (arm_FAOXC2251836x)
   (4Z,7Z,10Z,13Z,16Z)-docosapentaenoyl-CoA + 2 CoA + 2 H2O + 2 NAD+ -> pmet_FAOXC2251836x  (peroxisome)
   Genes: ACAA1 or EHHADH or HSD17B4 or ACOX1

37. Beta Oxidation of Long Chain Fatty Acid (arm) (arm_FAOXC2252053m)
   (4Z,7Z,10Z,13Z,16Z)-docosapentaenoyl-CoA + CoA + H2O + NAD+ + O2 -> pmet_FAOXC2252053m  (mitochondria)
   Genes: ACADM or ACADS

38. Beta Oxidation of Long Chain Fatty Acid (arm) (arm_FAOXC2252053x)
   (4Z,7Z,10Z,13Z,16Z)-docosapentaenoyl-CoA + CoA + H2O + NAD+ + O2 -> pmet_FAOXC2252053x  (peroxisome)
   Genes: ACAA1 or EHHADH or HSD17B4 or ACOX1

39. Beta Oxidation of Long Chain Fatty Acid (arm) (arm_FAOXC226205m)
   (4Z,7Z,10Z,13Z,16Z,19Z)-docosahexaenoyl-CoA + CoA + H2O + NAD+ -> pmet_FAOXC226205m  (mitochondria)
   Genes: ACADM or ACADS

40. Beta Oxidation of Long Chain Fatty Acid (arm) (arm_FAOXC226205x)
   (4Z,7Z,10Z,13Z,16Z,19Z)-docosahexaenoyl-CoA + CoA + H2O + NAD+ -> pmet_FAOXC226205x  (peroxisome)
   Genes: ACAA1 or EHHADH or HSD17B4 or ACOX1

41. Beta Oxidation of Long Chain Fatty Acid (arm) (arm_FAOXC240200x)
   2 CoA + 2 H2O + 2 NAD+ + 2 O2 + tetracosanoyl-CoA -> pmet_FAOXC240200x  (peroxisome)
   Genes: ACAA1 or EHHADH or HSD17B4 or ACOX1

42. Beta Oxidation of Long Chain Fatty Acid (arm) (arm_FAOXC241181x)
   (15Z)-tetracosenoyl-CoA + 3 CoA + 3 H2O + 3 NAD+ + 3 O2 -> pmet_FAOXC241181x  (peroxisome)
   Genes: ACAA1 or EHHADH or HSD17B4 or ACOX1

43. Beta Oxidation of Long Chain Fatty Acid (arm) (arm_FAOXC2442246x)
   (9Z,12Z,15Z,18Z)-tetracosatetraenoyl-CoA + CoA + H2O + NAD+ + O2 -> pmet_FAOXC2442246x  (peroxisome)
   Genes: ACAA1 or EHHADH or HSD17B4 or ACOX1

44. Beta Oxidation of Long Chain Fatty Acid (arm) (arm_FAOXC2452253x)
   (9Z,12Z,15Z,18Z,21Z)-tetracosapentaenoyl-CoA + CoA + H2O + NAD+ + O2 -> pmet_FAOXC2452253x  (peroxisome)
   Genes: ACAA1 or EHHADH or HSD17B4 or ACOX1

45. Beta Oxidation of Long Chain Fatty Acid (arm) (arm_FAOXC2452256x)
   (6Z,9Z,12Z,15Z,18Z)-tetracosapentaenoyl-CoA + CoA + H2O + NAD+ + O2 -> pmet_FAOXC2452256x  (peroxisome)
   Genes: ACAA1 or EHHADH or HSD17B4 or ACOX1

46. Beta Oxidation of Long Chain Fatty Acid (arm) (arm_FAOXC246226x)
   (6Z,9Z,12Z,15Z,18Z,21Z)-tetracosahexaenoyl-CoA + CoA + H2O + NAD+ + O2 -> pmet_FAOXC246226x  (peroxisome)
   Genes: ACAA1 or EHHADH or HSD17B4 or ACOX1

47. Beta Oxidation of Long Chain Fatty Acid (arm) (arm_FAOXC260240x)
   CoA + H2O + hexacosanoyl-CoA + NAD+ + O2 -> pmet_FAOXC260240x  (peroxisome)
   Genes: ACAA1 or EHHADH or HSD17B4 or ACOX1

48. Beta Oxidation of Med/Long Chain Fatty Acid (arm) (arm_FAOXC80)
   3 CoA + 3 FAD + 3 H2O + 3 NAD+ + octanoyl-CoA -> pmet_FAOXC80  (mitochondria)
   Genes: ACADM or ACADS

49. Lecithin-Cholesterol Acyltransferase (No1) (LCAT1eNo1)
   cholesterol + PC-LD pool + 3.31016e-06 prot_P04180 -> cholesterol-ester pool + 2-lysolecithin pool  (extracellular)
   Genes: LCAT

50. Lipase, Extracellular (No1) (LPS2eNo1)
   H2O + 1,2-diacylglycerol-LD-TAG pool + 3.10945e-08 prot_P11150 -> H+ + 1-acylglycerol-3P-LD-TG1 pool + R Total  (extracellular)
   Genes: LIPC

51. Lipase, Extracellular (No1) (LPS3eNo1)
   H2O + 1-acylglycerol-3P-LD-TG1 pool + 3.10945e-08 prot_P11150 -> glycerol + H+ + R Total 2 Position  (extracellular)
   Genes: LIPC

52. Carnitine Fatty-Acyl Transferase (arm) (arm_RTOTAL2CRNCPT1)
   L-carnitine + R Total 2 Coenzyme A -> pmet_RTOTAL2CRNCPT1  (cytosol)
   Genes: CPT1A or CPT1C or CPT1B

53. Carnitine Fatty-Acyl Transferase (arm) (arm_RTOTAL3CRNCPT1)
   L-carnitine + R Total 3 Coenzyme A -> pmet_RTOTAL3CRNCPT1  (cytosol)
   Genes: CPT1A or CPT1C or CPT1B

54. Carnitine Fatty-Acyl Transferase (arm) (arm_RTOTALCRNCPT1)
   L-carnitine + R Total Coenzyme A -> pmet_RTOTALCRNCPT1  (cytosol)
   Genes: CPT1A or CPT1C or CPT1B

55. Trans-Hexadec-2-Enoyl Coenzyme A Reductase (arm) (arm_r0309)
   NADP+ + palmitoyl-CoA -> pmet_r0309  (mitochondria)
   Genes: PECR or MECR

56. Palmitoyl Coenzyme A:Oxygen 2-Oxidoreductase (arm) (arm_r0310)
   palmitoyl-CoA + ubiquinone -> pmet_r0310  (mitochondria)
   Genes: ACADVL or ACOX3 or ACADL or ACADM or ACOX1

57. Trans-Oct-2-Enoyl Coenzyme A Reductase (arm) (arm_r0633)
   NADP+ + octanoyl-CoA -> pmet_r0633  (mitochondria)
   Genes: PECR or MECR

58. Trans-Dodec-2-Enoyl Coenzyme A Reductase (arm) (arm_r0638)
   lauroyl-CoA + NADP+ -> pmet_r0638  (mitochondria)
   Genes: PECR or MECR

59. Trans-Dec-2-Enoyl Coenzyme A Reductase (arm) (arm_r0735)
   decanoyl-CoA + NADP+ -> pmet_r0735  (mitochondria)
   Genes: PECR or MECR

60. Long-Chain-Fatty-Acid---Coa Ligase (arm) (arm_r1251)
   ATP + CoA + palmitolate -> pmet_r1251  (endoplasmic reticulum)
   Genes: ACSL4 or ACSL3 or ACSBG2 or SLC27A2 or ACSL1 or ACSL6 or ACSL5

61. Long-Chain-Fatty-Acid---Coa Ligase (arm) (arm_r1252)
   ATP + CoA + palmitolate -> pmet_r1252  (cytosol)
   Genes: ACSL4 or ACSL3 or ACSBG2 or SLC27A2 or ACSL1 or ACSL6 or ACSL5

62. Long-Chain-Fatty-Acid---Coa Ligase (arm) (arm_r1253)
   ATP + CoA + 8 H+ + stearidonic acid -> pmet_r1253  (endoplasmic reticulum)
   Genes: ACSL4 or ACSL3 or ACSBG2 or SLC27A2 or ACSL1 or ACSL6 or ACSL5

63. Long-Chain-Fatty-Acid---Coa Ligase (arm) (arm_r1254)
   ATP + CoA + 8 H+ + stearidonic acid -> pmet_r1254  (cytosol)
   Genes: ACSL4 or ACSL3 or ACSBG2 or SLC27A2 or ACSL1 or ACSL6 or ACSL5

64. Long-Chain-Fatty-Acid---Coa Ligase (arm) (arm_r1259)
   ATP + CoA + linolenate -> pmet_r1259  (endoplasmic reticulum)
   Genes: ACSL4 or ACSL3 or ACSBG2 or SLC27A2 or ACSL1 or ACSL6 or ACSL5

65. Acyl-CoA Oxidase (arm) (arm_r1447)
   lauroyl-CoA + ubiquinone -> pmet_r1447  (mitochondria)
   Genes: ACOX3 or ACOX1

66. Acyl-CoA Oxidase (arm) (arm_r1448)
   octanoyl-CoA + ubiquinone -> pmet_r1448  (mitochondria)
   Genes: ACOX3 or ACOX1

67. Acyl-CoA Oxidase (arm) (arm_r1450)
   hexanoyl-CoA + ubiquinone -> pmet_r1450  (mitochondria)
   Genes: ACOX3 or ACOX1

68. Acyl-CoA Oxidase (arm) (arm_r1451)
   decanoyl-CoA + ubiquinone -> pmet_r1451  (mitochondria)
   Genes: ACOX3 or ACOX1

69. Long-Chain-Acyl Coenzyme A Dehydrogenase (arm) (arm_r1481)
   3-oxooleoyl-CoA + CoA -> pmet_r1481  (mitochondria)
   Genes: ACAA1 or HADHB or ACAA2

70. RE1516X (arm) (arm_RE1516X)
   FAD + linoleoyl-CoA -> pmet_RE1516X  (peroxisome)
   Genes: ACOX3 or ACOX1

71. RE1517X (arm) (arm_RE1517X)
   cis,cis-palmito-7,10-dienoyl-CoA + FAD -> pmet_RE1517X  (peroxisome)
   Genes: ACOX3 or ACOX1

72. RE1518X (arm) (arm_RE1518X)
   cis,cis-myristo-5,8-dienoyl-CoA + FAD -> pmet_RE1518X  (peroxisome)
   Genes: ACOX3 or ACOX1

73. RE1519X (arm) (arm_RE1519X)
   4-cis-decenoyl-CoA + FAD -> pmet_RE1519X  (peroxisome)
   Genes: ACOX3 or ACOX1

74. Dodecenoyl Coenzyme A Isomerase (arm) (arm_RE1573M)
   cis,cis-3,6-dodecadienoyl-CoA -> pmet_RE1573M  (mitochondria)
   Genes: EHHADH or ECI1 or ECI2

75. Dodecenoyl Coenzyme A Isomerase (arm) (arm_RE1573X)
   cis,cis-3,6-dodecadienoyl-CoA -> pmet_RE1573X  (peroxisome)
   Genes: EHHADH or ECI2

76. 3-Hydroxyacyl Coenzyme A Dehydrogenase (arm) (arm_RE2910M)
   NAD+ + 3(S)-3-Hydroxydodecen-(5Z)-Oyl Coenzyme A -> pmet_RE2910M  (mitochondria)
   Genes: HSD17B10 or HADHA or EHHADH or HSD17B4 or HADHB or HADH

77. Long-Chain-Fatty-Acid- Coenzyme A Ligase (arm) (arm_RE2912M)
   ATP + CoA + palmitolate -> pmet_RE2912M  (mitochondria)
   Genes: ACSL4 or ACSL3 or ACSL1 or ACSL6 or ACSL5

78. RE2913X (arm) (arm_RE2913X)
   FAD + palmitoleoyl-CoA -> pmet_RE2913X  (peroxisome)
   Genes: ACOX3 or ACOX1

79. RE2914X (arm) (arm_RE2914X)
   (7Z)-tetradecenoyl-CoA + FAD -> pmet_RE2914X  (peroxisome)
   Genes: ACOX3 or ACOX1

80. RE2915M (arm) (arm_RE2915M)
   FADH2 + Trans,Cis-Dodeca-2,5-Dienoyl Coenzyme A -> pmet_RE2915M  (mitochondria)
   Genes: ACADL or ACADM or ACOX1 or ACADSB

81. Enoyl Coenzyme A Hydratase (arm) (arm_RE2921M)
   H2O + Trans,Cis-Dodeca-2,5-Dienoyl Coenzyme A -> pmet_RE2921M  (mitochondria)
   Genes: HADHA or EHHADH or ECHS1 or HADHB

82. Acyl Coenzyme A Oxidase (No1) (RE2985MNo1)
   arachidonyl-CoA [mitochondria] + O2 [mitochondria] + 12.8601 prot_Q15067 [extracellular] -> 2-trans-cis,cis,cis,cis-4,8,11,14-eicosapentaenoyl-CoA [mitochondria] + H2O2 [mitochondria]
   Genes: ACOX1

83. Acyl Coenzyme A Oxidase (No1) (RE2998MNo1)
   cis,cis-myristo-5,8-dienoyl-CoA [mitochondria] + O2 [mitochondria] + 12.8601 prot_Q15067 [extracellular] -> H2O2 [mitochondria] + trans-2-cis,cis-5,8-tetradecatrienoyl-CoA [mitochondria]
   Genes: ACOX1

84. Dodecenoyl Coenzyme A Isomerase (arm) (arm_RE2999M)
   trans-2-cis,cis-5,8-tetradecatrienoyl-CoA -> pmet_RE2999M  (mitochondria)
   Genes: EHHADH or ECI1 or ECI2

85. Dodecenoyl Coenzyme A Isomerase (arm) (arm_RE3002X)
   trans-2-cis,cis,cis-8,11,14-eicosatetraenoyl-CoA -> pmet_RE3002X  (peroxisome)
   Genes: EHHADH or ECI2

86. Dodecenoyl Coenzyme A Isomerase (arm) (arm_RE3003M)
   Trans-2-Cis-8-Tetradecadienoyl Coenzyme A -> pmet_RE3003M  (mitochondria)
   Genes: EHHADH or ECI1 or ECI2

87. Enoyl Coenzyme A Hydratase (arm) (arm_RE3004M)
   H2O + Trans-2-Cis-8-Tetradecadienoyl Coenzyme A -> pmet_RE3004M  (mitochondria)
   Genes: HADHA or EHHADH or ECHS1 or HADHB

88. 3-Hydroxyacyl Coenzyme A Dehydrogenase (arm) (arm_RE3005M)
   NAD+ + (3S)-3-Hydroxy-Cis-8-Tetradecenoyl Coenzyme A -> pmet_RE3005M  (mitochondria)
   Genes: HSD17B10 or EHHADH or HSD17B4 or HADH

89. Acetyl Coenzyme A C-Acyltransferase (arm) (arm_RE3006M)
   CoA + 3-Oxo-Cis-8-Tetradecenoyl Coenzyme A -> pmet_RE3006M  (mitochondria)
   Genes: HADHA or HADHB or ACAA2

90. RE3110R (arm) (arm_RE3110R)
   (6Z,9Z,12Z,15Z)-octadecatetraenoyl-CoA + H+ + malonyl-CoA -> pmet_RE3110R  (endoplasmic reticulum)
   Genes: ELOVL5 or ELOVL1 or ELOVL6 or ELOVL2

91. Long-Chain-Fatty-Acid- Coenzyme A Ligase (arm) (arm_RE3114R)
   ATP + CoA + linolenate -> pmet_RE3114R  (endoplasmic reticulum)
   Genes: ACSL4 or ACSL3 or SLC27A2 or ACSL1 or ACSL6 or ACSL5

92. RE3120R (arm) (arm_RE3120R)
   (5Z,8Z,11Z,14Z,17Z)-eicosapentaenoyl-CoA + H+ + malonyl-CoA -> pmet_RE3120R  (endoplasmic reticulum)
   Genes: ELOVL5 or ELOVL1 or ELOVL6 or ELOVL2

93. RE3124C (arm) (arm_RE3124C)
   (7Z,10Z,13Z,16Z,19Z)-docosapentaenoyl-CoA + H+ + malonyl-CoA -> pmet_RE3124C  (cytosol)
   Genes: ELOVL5 or ELOVL4 or ELOVL6 or ELOVL2

94. Long-Chain-Fatty-Acid- Coenzyme A Ligase (arm) (arm_RE3132R)
   ATP + CoA + EPA -> pmet_RE3132R  (endoplasmic reticulum)
   Genes: ACSL4 or ACSL3 or SLC27A2 or ACSL1 or ACSL6 or ACSL5

95. RE3148C (arm) (arm_RE3148C)
   (7Z,10Z,13Z,16Z)-docosatetraenoyl-CoA + malonyl-CoA -> pmet_RE3148C  (cytosol)
   Genes: ELOVL5 or ELOVL4 or ELOVL6 or ELOVL2

96. RE3161R (arm) (arm_RE3161R)
   H+ + linoleoyl-CoA + malonyl-CoA -> pmet_RE3161R  (endoplasmic reticulum)
   Genes: ELOVL5 or ELOVL1 or ELOVL6 or ELOVL2

97. RE3165R (arm) (arm_RE3165R)
   dihomo-gamma-linolenoyl-CoA + H+ + malonyl-CoA -> pmet_RE3165R  (endoplasmic reticulum)
   Genes: ELOVL5 or ELOVL1 or ELOVL6 or ELOVL2

98. RE3174C (arm) (arm_RE3174C)
   10,13,16,19-docosatetraenoyl-CoA + H+ + malonyl-CoA -> pmet_RE3174C  (cytosol)
   Genes: ELOVL5 or ELOVL4 or ELOVL6 or ELOVL2

99. Enoyl Coenzyme A Hydratase (arm) (arm_RE3398M)
   8(S)-hydroxy-hexadeca-(2E,6E,10Z)-trienoate + H2O -> pmet_RE3398M  (mitochondria)
   Genes: HADHA or EHHADH or ECHS1 or HADHB

100. Acyl Coenzyme A Oxidase (No1) (RE3624MNo1)
   O2 [mitochondria] + Cis-6-Dodecenoyl Coenzyme A [mitochondria] + 12.8601 prot_Q15067 [extracellular] -> H2O2 [mitochondria] + trans,cis-lauro-2,6-dienoyl-CoA [mitochondria]
   Genes: ACOX1

101. Dodecenoyl Coenzyme A Isomerase (reversible) (arm) (arm_RE1573M_REV)
   trans,cis-lauro-2,6-dienoyl-CoA -> pmet_RE1573M_REV  (mitochondria)
   Genes: EHHADH or ECI1 or ECI2

102. Acyl Coenzyme A Oxidase (No1) (RE3626MNo1)
   4-cis-decenoyl-CoA [mitochondria] + O2 [mitochondria] + 12.8601 prot_Q15067 [extracellular] -> 2-trans-4-cis-decadienoyl-CoA [mitochondria] + H2O2 [mitochondria]
   Genes: ACOX1

103. Reduction (C10:2->C10:1), Mitochondrial (No1) (FAOXC102C101mNo1)
   2-trans-4-cis-decadienoyl-CoA [mitochondria] + H+ [mitochondria] + NADPH [mitochondria] + 2.92398e-05 prot_Q16698 [extracellular] -> NADP+ [mitochondria] + trans-3-decenoyl-CoA [mitochondria]
   Genes: DECR1

104. Isomerization (C10:1), Mitochondrial (No1) (FAOXC101mNo1)
   trans-3-decenoyl-CoA [mitochondria] + 1.0175e-05 prot_P42126 [extracellular] -> (2E)-decenoyl-CoA [mitochondria]
   Genes: ECI1

105. Fatty Acid Beta Oxidation (C10:1->C8), Mitochondrial (arm) (arm_FAOXC101C8m)
   (2E)-decenoyl-CoA + CoA + H2O + NAD+ -> pmet_FAOXC101C8m  (mitochondria)
   Genes: ECHS1 or HADH or ACAA2

106. Trans-Dec-2-Enoyl Coenzyme A Reductase (reversible) (arm) (arm_r0735_REV)
   (2E)-decenoyl-CoA + H+ + NADPH -> pmet_r0735_REV  (mitochondria)
   Genes: PECR or MECR

107. Production of Decanoylcarnitine (arm) (arm_C100CPT1)
   decanoyl-CoA + L-carnitine -> pmet_C100CPT1  (cytosol)
   Genes: CPT1A or CPT1C or CPT1B

108. Production of Decenoylcarnitine (arm) (arm_C101CPT1)
   L-carnitine + Decenoyl Coenzyme A -> pmet_C101CPT1  (cytosol)
   Genes: CPT1A or CPT1C or CPT1B

109. Production of Decadienoylcarnitine (arm) (arm_C102CPT1)
   L-carnitine + Decadienoyl Coenzyme A -> pmet_C102CPT1  (cytosol)
   Genes: CPT1A or CPT1C or CPT1B

110. Production of Sebacoylcarnitine (arm) (arm_C10DCc)
   L-carnitine + Sebacoyl Coenzyme A -> pmet_C10DCc  (cytosol)
   Genes: CPT1A or CPT1C or CPT1B

111. Production of Dodecanoylcarnitine (arm) (arm_C120CPT1)
   lauroyl-CoA + L-carnitine -> pmet_C120CPT1  (cytosol)
   Genes: CPT1A or CPT1C or CPT1B

112. Production of Dodecenoylcarnitine (arm) (arm_C121CPT1)
   L-carnitine + (2E)-dodecenoyl-CoA -> pmet_C121CPT1  (cytosol)
   Genes: CPT1A or CPT1C or CPT1B

113. Production of Myristoylcarnitine (arm) (arm_C140CPT1)
   L-carnitine + myristoyl-CoA -> pmet_C140CPT1  (cytosol)
   Genes: CPT1A or CPT1C or CPT1B

114. Production of Tetradecenoylcarnitine (arm) (arm_C141CPT1)
   L-carnitine + Tetradecenoyl Coenzyme A -> pmet_C141CPT1  (cytosol)
   Genes: CPT1A or CPT1C or CPT1B

115. Production of Tetradecadienoylcarnitine (arm) (arm_C142CPT1)
   L-carnitine + Tetradecadienoyl Coenzyme A -> pmet_C142CPT1  (cytosol)
   Genes: CPT1A or CPT1C or CPT1B

116. Production of Adipoylcarnitine (arm) (arm_C6DCc)
   L-carnitine + Adipoyl Coenzyme A -> pmet_C6DCc  (cytosol)
   Genes: CPT1A or CPT1C or CPT1B

117. Production of Octanoylcarnitine (arm) (arm_C80CPT1)
   L-carnitine + octanoyl-CoA -> pmet_C80CPT1  (cytosol)
   Genes: CPT1A or CPT1C or CPT1B

118. Production of Ocetenoylcarnitine (arm) (arm_C81CPT1)
   L-carnitine + Octenoyl Coenzyme A -> pmet_C81CPT1  (cytosol)
   Genes: CPT1A or CPT1C or CPT1B

119. Production of Suberylcarnitine (arm) (arm_C8DCc)
   L-carnitine + Suberyl Coenzyme A -> pmet_C8DCc  (cytosol)
   Genes: CPT1A or CPT1C or CPT1B

120. Absorption Or Uptake of 13-Docosenoic Acid into Cells (arm) (arm_DOCO13EFATP)
   ATP [cytosol] + cis-erucic acid [extracellular] + CoA [cytosol] -> pmet_DOCO13EFATP [cytosol]
   Genes: SLC27A5 or SLC27A6 or SLC27A1 or SLC27A2 or SLC27A3 or SLC27A4

121. Activation of Docosanoic Acid for Transport (arm) (arm_DOCOSACT)
   ATP + behenic acid + CoA -> pmet_DOCOSACT  (cytosol)
   Genes: ACSBG1 or ACSBG2

122. Fatty Acid Beta Oxidation (C10:1->C10:2), Peroxisomal (No1) (FAOXC101C102xNo1)
   4-cis-decenoyl-CoA [peroxisome] + O2 [peroxisome] + 12.8601 prot_Q15067 [extracellular] -> 2-trans-4-cis-decadienoyl-CoA [peroxisome] + H2O2 [peroxisome]
   Genes: ACOX1

123. Fatty Acid Beta Oxidation (C10:2->C10:1), Peroxisomal (No1) (FAOXC102C101xNo1)
   2-trans-4-cis-decadienoyl-CoA [peroxisome] + H+ [peroxisome] + NADPH [peroxisome] + 2.92398e-05 prot_Q9NUI1 [extracellular] -> NADP+ [peroxisome] + trans-3-decenoyl-CoA [peroxisome]
   Genes: DECR2

124. Isomerization (C10:1), Peroxisomal (arm) (arm_FAOXC101x)
   trans-3-decenoyl-CoA -> pmet_FAOXC101x  (peroxisome)
   Genes: EHHADH or ECI2

125. RE1519X (reversible) (arm) (arm_RE1519X_REV)
   2-trans-4-cis-decadienoyl-CoA + FADH2 -> pmet_RE1519X_REV  (peroxisome)
   Genes: ACOX3 or ACOX1

126. Fatty Acid Beta Oxidation (C10:1->C8:0), Peroxisomal (arm) (arm_FAOXC101C8x)
   (2E)-decenoyl-CoA + CoA + H2O + NAD+ -> pmet_FAOXC101C8x  (peroxisome)
   Genes: ACAA1 or EHHADH or HSD17B4

127. Fatty Acid Beta Oxidation (C10:2->C10:3), Mitochondrial (No1) (FAOXC102C103mNo1)
   FAD [mitochondria] + 4,7-Decadienoyl Coenzyme A [mitochondria] + 1.44676e-05 prot_P11310 [extracellular] -> FADH2 [mitochondria] + 2,4,7-Decatrienoyl Coenzyme A [mitochondria]
   Genes: ACADM

128. Fatty Acid Beta Oxidation (C10:3->C10:2), Mitochondrial (No1) (FAOXC103C102mNo1)
   H+ [mitochondria] + NADPH [mitochondria] + 2,4,7-Decatrienoyl Coenzyme A [mitochondria] + 2.92398e-05 prot_Q16698 [extracellular] -> NADP+ [mitochondria] + 3,7-Decadienoyl Coenzyme A [mitochondria]
   Genes: DECR1

129. Isomerization (C10:2), Mitochondrial (No1) (FAOXC102mNo1)
   3,7-Decadienoyl Coenzyme A [mitochondria] + 1.0175e-05 prot_P42126 [extracellular] -> 2,7-Decadienoyl Coenzyme A [mitochondria]
   Genes: ECI1

130. Fatty Acid Beta Oxidation (C10:2->C8:1), Mitochondrial (arm) (arm_FAOXC102C81m)
   CoA + H2O + NAD+ + 2,7-Decadienoyl Coenzyme A -> pmet_FAOXC102C81m  (mitochondria)
   Genes: ECHS1 or HADH or ACAA2

131. Fatty Acid Beta Oxidation (C10:2->C10:3), Peroxisomal (No1) (FAOXC102C103xNo1)
   O2 [peroxisome] + 4,7-Decadienoyl Coenzyme A [peroxisome] + 12.8601 prot_Q15067 [extracellular] -> H2O2 [peroxisome] + 2,4,7-Decatrienoyl Coenzyme A [peroxisome]
   Genes: ACOX1

132. Fatty Acid Beta Oxidation (C10:3->C10:2), Peroxisomal (No1) (FAOXC103C102xNo1)
   H+ [peroxisome] + NADPH [peroxisome] + 2,4,7-Decatrienoyl Coenzyme A [peroxisome] + 2.92398e-05 prot_Q9NUI1 [extracellular] -> NADP+ [peroxisome] + 3,7-Decadienoyl Coenzyme A [peroxisome]
   Genes: DECR2

133. Isomerization (C10:2), Peroxisomal (arm) (arm_FAOXC102x)
   3,7-Decadienoyl Coenzyme A -> pmet_FAOXC102x  (peroxisome)
   Genes: EHHADH or ECI2

134. Fatty Acid Beta Oxidation (C10:2->C8:1), Peroxisomal (arm) (arm_FAOXC102C81x)
   CoA + H2O + NAD+ + 2,7-Decadienoyl Coenzyme A -> pmet_FAOXC102C81x  (peroxisome)
   Genes: ACAA1 or EHHADH or HSD17B4

135. Fatty Acid Beta Oxidation (C10->Ohc10), Mitochondrial (arm) (arm_FAOXC10C10OHm)
   decanoyl-CoA + FAD + H2O -> pmet_FAOXC10C10OHm  (mitochondria)
   Genes: ACADM or ECHS1

136. Fatty Acid Beta Oxidation (C10->C8), Mitochondrial (arm) (arm_FAOXC10C8m)
   CoA + decanoyl-CoA + FAD + H2O + NAD+ -> pmet_FAOXC10C8m  (mitochondria)
   Genes: ACADM or ECHS1 or HADH or ACAA2

137. Fatty Acid Beta Oxidation (C10->C8), Peroxisomal (arm) (arm_FAOXC10C8x)
   CoA + decanoyl-CoA + H2O + NAD+ + O2 -> pmet_FAOXC10C8x  (peroxisome)
   Genes: ACAA1 or EHHADH or HSD17B4 or ACOX1

138. Fatty Acid Beta Oxidation (C11Br->C9Br), Peroxisomal (arm) (arm_FAOXC11BRC9BRx)
   CoA + H+ + H2O + NAD+ + O2 + 2,6,10-Trimethyl Undecanoyl Coenzyme A -> pmet_FAOXC11BRC9BRx  (peroxisome)
   Genes: ACAA1 or ACOX3 or EHHADH or HSD17B4

139. Fatty Acid Beta Oxidation (C11->C9), Mitochondrial (arm) (arm_FAOXC11C9m)
   CoA + FAD + H2O + NAD+ + Undecanoyl Coenzyme A -> pmet_FAOXC11C9m  (mitochondria)
   Genes: ACADM or ECHS1 or HADH or ACAA2

140. Fatty Acid Beta Oxidation (C12:1->C10:1), Mitochondrial (arm) (arm_FAOXC121C101m)
   CoA + FAD + H2O + NAD+ + 5-Dodecenoyl Coenzyme A -> pmet_FAOXC121C101m  (mitochondria)
   Genes: ACADM or ECHS1 or HADH or ACAA2

141. Fatty Acid Beta Xoidation (C12:1->C10), Peroxisomal (arm) (arm_FAOXC121C10x)
   (2E)-dodecenoyl-CoA + CoA + H2O + NAD+ -> pmet_FAOXC121C10x  (peroxisome)
   Genes: ACAA1 or EHHADH or HSD17B4

142. Isomerization (C12:1), Peroxisomal (arm) (arm_FAOXC121x)
   (3Z)-dodecenoyl-CoA -> pmet_FAOXC121x  (peroxisome)
   Genes: EHHADH or ECI2

143. Isomerization (C12:2), Mitochondrial (No1) (FAOXC122mNo1)
   3,6-Dodecadienoyl Coenzyme A [mitochondria] + 1.0175e-05 prot_P42126 [extracellular] -> 2,6-Dodecadienoyl Coenzyme A [mitochondria]
   Genes: ECI1

144. Fatty Acid Beta Oxidation (C12:2->C10:1), Mitochondrial (arm) (arm_FAOXC122C101m)
   CoA + H2O + NAD+ + 2,6-Dodecadienoyl Coenzyme A -> pmet_FAOXC122C101m  (mitochondria)
   Genes: ECHS1 or HADH or ACAA2

145. Isomerization (C12:2), Peroxisomal (arm) (arm_FAOXC122x)
   3,6-Dodecadienoyl Coenzyme A -> pmet_FAOXC122x  (peroxisome)
   Genes: EHHADH or ECI2

146. Fatty Acid Beta Oxidation (C12:3->C10:2), Peroxisomal (arm) (arm_FAOXC123C102x)
   CoA + H2O + NAD+ + 2,6,9-Dodecatrienoyl Coenzyme A -> pmet_FAOXC123C102x  (peroxisome)
   Genes: ACAA1 or EHHADH or HSD17B4

147. Isomerization (C12:3), Mitochondrial (No1) (FAOXC123mNo1)
   3,6,9-Dodecatrienoyl Coenzyme A [mitochondria] + 1.0175e-05 prot_P42126 [extracellular] -> 2,6,9-Dodecatrienoyl Coenzyme A [mitochondria]
   Genes: ECI1

148. Fatty Acid Beta Oxidation (C12:3->C10:2), Mitochondrial (arm) (arm_FAOXC123C102m)
   CoA + H2O + NAD+ + 2,6,9-Dodecatrienoyl Coenzyme A -> pmet_FAOXC123C102m  (mitochondria)
   Genes: ECHS1 or HADH or ACAA2

149. Isomerization (C12:3), Peroxisomal (arm) (arm_FAOXC123x)
   3,6,9-Dodecatrienoyl Coenzyme A -> pmet_FAOXC123x  (peroxisome)
   Genes: EHHADH or ECI2

150. Fatty Acid Beta Oxidation (C12->C10), Mitochondrial (arm) (arm_FAOXC12C10m)
   CoA + FAD + H2O + lauroyl-CoA + NAD+ -> pmet_FAOXC12C10m  (mitochondria)
   Genes: ACADM or ECHS1 or HADH or ACAA2

151. Fatty Acid Beta Oxidation (C12->C10), Peroxisomal (arm) (arm_FAOXC12C10x)
   CoA + H2O + lauroyl-CoA + NAD+ + O2 -> pmet_FAOXC12C10x  (peroxisome)
   Genes: ACAA1 or EHHADH or HSD17B4 or ACOX1

152. Fatty Acid Beta Oxidation (C12->Ohc12), Mitochondrial (arm) (arm_FAOXC12C12OHm)
   FAD + H2O + lauroyl-CoA -> pmet_FAOXC12C12OHm  (mitochondria)
   Genes: ACADM or ECHS1

153. Formation of Dodecanedioyl Carnitine (arm) (arm_FAOXC12DCc)
   L-carnitine + Dodecanedioyl Coenzyme A -> pmet_FAOXC12DCc  (cytosol)
   Genes: CPT1A or CPT1C or CPT1B

154. Fatty Acid Beta Oxidation (C13Br->C11Br), Peroxisomal (arm) (arm_FAOXC13BRC11BRx)
   4,8,12-trimethyltridecanoyl-CoA + CoA + H2O + NAD+ + O2 -> pmet_FAOXC13BRC11BRx  (peroxisome)
   Genes: ACAA1 or ACOX3 or EHHADH or HSD17B4

155. Fatty Acid Beta Oxidation (C13->C11), Mitochondrial (arm) (arm_FAOXC13C11m)
   CoA + FAD + H2O + NAD+ + Tridecanoyl Coenzyme A -> pmet_FAOXC13C11m  (mitochondria)
   Genes: ACADVL or HADHA or HADHB

156. Fatty Acid Beta Oxidation (C14:1->C12:1), Mitochondrial (arm) (arm_FAOXC141C121m)
   CoA + FAD + H2O + NAD+ + 7-Tetradecenoyl Coenzyme A -> pmet_FAOXC141C121m  (mitochondria)
   Genes: ACADVL or HADHA or HADHB

157. Fatty Acid Beta Xoidation (C14:1->C12:1), Peroxisomal (arm) (arm_FAOXC141C121x)
   CoA + H2O + NAD+ + O2 + 5-Tetradecenoyl Coenzyme A -> pmet_FAOXC141C121x  (peroxisome)
   Genes: ACAA1 or EHHADH or HSD17B4 or ACOX1

158. Fatty Acid Beta Oxidation (C14:1->C14:1Oh), Mitochondrial (arm) (arm_FAOXC141C141OHm)
   FAD + H2O + 7-Tetradecenoyl Coenzyme A -> pmet_FAOXC141C141OHm  (mitochondria)
   Genes: ACADVL or HADHA

159. Fatty Acid Beta Oxidation (C14:2->C12:2), Mitochondrial (arm) (arm_FAOXC142C122m)
   CoA + FAD + H2O + NAD+ + 5,8-Tetradecadienoyl Coenzyme A -> pmet_FAOXC142C122m  (mitochondria)
   Genes: ACADVL or HADHA or HADHB

160. Fatty Acid Beta Oxidation (C14:2->C12:2), Peroxisomal (arm) (arm_FAOXC142C122x)
   CoA + H2O + NAD+ + O2 + 5,8-Tetradecadienoyl Coenzyme A -> pmet_FAOXC142C122x  (peroxisome)
   Genes: ACAA1 or EHHADH or HSD17B4 or ACOX1

161. Fatty Acid Beta Oxidation (C14:2->C14:2Oh), Mitochondrial (arm) (arm_FAOXC142C142OHm)
   FAD + H2O + Trans5,8Tetradecadienoyl Coenzyme A -> pmet_FAOXC142C142OHm  (mitochondria)
   Genes: ACADVL or HADHA

162. Fatty Acid Beta Oxidation (C14:3->C12:3), Mitochondrial (arm) (arm_FAOXC143C123m)
   CoA + FAD + H2O + NAD+ + 5,8,11-Tetradecatrienoyl Coenzyme A -> pmet_FAOXC143C123m  (mitochondria)
   Genes: ACADVL or HADHA or HADHB

163. Fatty Acid Beta Oxidation (C14:3->C12:3), Peroxisomal (arm) (arm_FAOXC143C123x)
   CoA + H2O + NAD+ + O2 + 5,8,11-Tetradecatrienoyl Coenzyme A -> pmet_FAOXC143C123x  (peroxisome)
   Genes: ACAA1 or EHHADH or HSD17B4 or ACOX1

164. Fatty Acid Beta Oxidation (C14->C12), Peroxisomal (arm) (arm_FAOXC14C12x)
   CoA + H2O + myristoyl-CoA + NAD+ + O2 -> pmet_FAOXC14C12x  (peroxisome)
   Genes: ACAA1 or EHHADH or HSD17B4 or ACOX1

165. Fatty Acid Beta Oxidation (C14Dc->C12Dc), Peroxisomal (arm) (arm_FAOXC14DCC12DCx)
   CoA + H2O + NAD+ + O2 + Tetradecanedioyl Coenzyme A -> pmet_FAOXC14DCC12DCx  (peroxisome)
   Genes: ACAA1 or EHHADH or HSD17B4 or ACOX1

166. Fatty Acid Beta Oxidation (C15->C13), Mitochondrial (arm) (arm_FAOXC15C13m)
   CoA + FAD + H2O + NAD+ + pentadecanoyl-CoA -> pmet_FAOXC15C13m  (mitochondria)
   Genes: ACADVL or HADHA or HADHB

167. Fatty Acid Alpha Oxidation (2-Hydroxyphytanoyl Coenzyme A) (NADP), Peroxisomal (arm) (arm_FAOXC15NADPx)
   2-hydroxyphytanoyl-CoA + H2O + NADP+ -> pmet_FAOXC15NADPx  (peroxisome)
   Genes: ALDH3A2 or HACL1

168. Fatty Acid Alpha Oxidation (2-Hydroxyphytanoyl Coenzyme A) (NAD), Peroxisomal (arm) (arm_FAOXC15NADx)
   2-hydroxyphytanoyl-CoA + H2O + NAD+ -> pmet_FAOXC15NADx  (peroxisome)
   Genes: ALDH3A2 or HACL1

169. Fatty Acid Beta Oxidation (C16:1->C14:1), Mitochondrial (arm) (arm_FAOXC161C141m)
   CoA + FAD + H2O + NAD+ + palmitoleoyl-CoA -> pmet_FAOXC161C141m  (mitochondria)
   Genes: ACADVL or HADHA or HADHB

170. Fatty Acid Beta Xoidation (C16:1->C14:1), Peroxisomal (arm) (arm_FAOXC161C141x)
   CoA + H2O + NAD+ + O2 + 7-Hexadecenoyl Coenzyme A -> pmet_FAOXC161C141x  (peroxisome)
   Genes: ACAA1 or EHHADH or HSD17B4 or ACOX1

171. Production of 3-Hydroxyhexadecenoylcoa (arm) (arm_FAOXC161C161OHm)
   FAD + H2O + palmitoleoyl-CoA -> pmet_FAOXC161C161OHm  (mitochondria)
   Genes: ACADVL or HADHA

172. Fatty Acid Beta Oxidation (C16:2->C14:2), Mitochondrial (arm) (arm_FAOXC162C142m)
   CoA + FAD + H2O + NAD+ + 7,10-Hexadecadienoyl Coenzyme A -> pmet_FAOXC162C142m  (mitochondria)
   Genes: ACADVL or HADHA or HADHB

173. Fatty Acid Beta Oxidation (C16:2->C16:2Oh), Mitochondrial (arm) (arm_FAOXC162C162OHm)
   FAD + H2O + Trans7,10-Hexadecadienoyl Coenzyme A -> pmet_FAOXC162C162OHm  (mitochondria)
   Genes: ACADVL or HADHA

174. Fatty Acid Beta Oxidation (C16:3->C14:2), Peroxisomal (arm) (arm_FAOXC163C142x)
   CoA + H2O + NAD+ + 2,7,10-Hexadecatrienoyl Coenzyme A -> pmet_FAOXC163C142x  (peroxisome)
   Genes: ACAA1 or EHHADH or HSD17B4

175. Fatty Acid Beta Oxidation (C16:3->C14:3), Mitochondrial (arm) (arm_FAOXC163C143m)
   CoA + FAD + H2O + NAD+ + 7,10,13-Hexadecatrienoyl Coenzyme A -> pmet_FAOXC163C143m  (mitochondria)
   Genes: ACADVL or HADHA or HADHB

176. Fatty Acid Beta Oxidation (C16:3->C16:4), Mitochondrial (No1) (FAOXC163C164GmNo1)
   FAD [mitochondria] + 4,7,10-Hexadecatrienoyl Coenzyme A [mitochondria] + 6.82501e-06 prot_P49748 [extracellular] -> FADH2 [mitochondria] + 2,4,7,10-Hexadecatetraenoyl Coenzyme A [mitochondria]
   Genes: ACADVL

177. Fatty Acid Beta Oxidation (C16:4->C16:3), Mitochondrial (No1) (FAOXC164GC163mNo1)
   H+ [mitochondria] + NADPH [mitochondria] + 2,4,7,10-Hexadecatetraenoyl Coenzyme A [mitochondria] + 2.92398e-05 prot_Q16698 [extracellular] -> NADP+ [mitochondria] + 3,7,10-Hexadecatrienoyl Coenzyme A [mitochondria]
   Genes: DECR1